Porphyrin and chlorophyll metabolism in Bifidobacterium breve DSM 20213 = JCM 1192
Subsystem of KBase model GCF_001025175.1, a genome-scale metabolic model of Bifidobacterium breve DSM 20213 = JCM 1192. It holds 18 reactions and 3 genes.
The model file names no subsystems; reactions are grouped by the subsystem or pathway that their identifiers have in BiGG, VMH, KEGG or MetaCyc, so a group may be only a fragment of its pathway.

1. L-Glutamate:tRNA(Glu) ligase (AMP-forming) (rxn06937_c0), EC 6.1.1.17, 6.1.1.24
   ATP + L-Glutamate + tRNA-Glu -> PPi + AMP + H+ + L-Glutamyl-tRNA-Glu  (cytosol)
   Genes: gltX
   KEGG R05578

2. Fe(II):oxygen oxidoreductase (rxn00056_c0), EC 1.16.3.1
   O2 + 4 H+ + 4 Fe2+ <-> 2 H2O + 4 fe3  (cytosol)
   Genes: BBBR_RS00095
   KEGG R00078

3. ATP:cobinamide Cobeta-adenosyltransferase (rxn05029_c0), EC 2.5.1.17
   ATP + H+ + Cobinamide -> Triphosphate + Adenosyl cobinamide  (cytosol)
   KEGG R07268

4. Adenosyl cobinamide kinase (rxn03536_c0), EC 2.7.1.156
   ATP + Adenosyl cobinamide -> ADP + H+ + Adenosyl cobinamide phosphate  (cytosol)
   KEGG R05221

5. Adenosyl cobinamide phosphate guanyltransferase (rxn03537_c0), EC 2.7.7.62
   GTP + Adenosyl cobinamide phosphate -> PPi + H+ + Adenosylcobinamide-GDP  (cytosol)
   KEGG R05222

6. Adenosylcobalamin 5'-phosphate synthase (rxn03538_c0), EC 2.7.8.26
   alpha-Ribazole + Adenosylcobinamide-GDP -> H+ + GMP + Calomide  (cytosol)
   KEGG R05223

7. Nicotinate-nucleotide:dimethylbenzimidazole phospho-D-ribosyltransferase (rxn02897_c0), EC 2.4.2.21
   Nicotinate ribonucleotide + Dimethylbenzimidazole -> H+ + Niacin + alpha-Ribazole 5'-phosphate  (cytosol)
   KEGG R04148

8. alpha-ribazole 5-phosphate phosphatase (rxn03150_c0), EC 3.1.3.73
   H2O + alpha-Ribazole 5'-phosphate -> Phosphate + alpha-Ribazole  (cytosol)
   KEGG R04594

9. 5-aminolevulinate hydro-lyase (adding 5-aminolevulinate and cyclizing; porphobilinogen-forming) (rxn00029_c0), EC 4.2.1.24
   2 5-Aminolevulinate -> 2 H2O + H+ + Porphobilinogen  (cytosol)
   KEGG R00036

10. porphobilinogen:(4-[2-carboxyethyl]-3-[carboxymethyl]pyrrol-2-yl)methyltransferase (hydrolysing) (rxn00060_c0), EC 2.5.1.61, 4.3.1.8
   H2O + 4 Porphobilinogen -> 4 NH3 + Hydroxymethylbilane  (cytosol)
   KEGG R00084

11. Hydroxymethylbilane hydro-lyase(cyclizing) (rxn02264_c0), EC 4.2.1.75
   Hydroxymethylbilane -> H2O + UroporphyrinogenIII  (cytosol)
   KEGG R03165

12. S-Adenosyl-L-methionine:uroporphyrin-III C-methyltransferase (rxn02287_c0), EC 2.1.1.107
   2 S-Adenosyl-L-methionine + UroporphyrinogenIII -> 2 S-Adenosyl-homocysteine + H+ + Precorrin 2  (cytosol)
   KEGG R03194

13. S-Adenosyl-L-methionine:uroporphyrin-III C-methyltransferase (rxn02774_c0), EC 1.3.1.76
   NAD + Precorrin 2 -> NADH + 2 H+ + Sirohydrochlorin  (cytosol)
   KEGG R03947

14. S-Adenosyl-L-methionine:uroporphyrin-III C-methyltransferase (rxn02056_c0), EC 4.99.1.4
   Sirohydrochlorin + Fe2+ -> 2 H+ + Siroheme  (cytosol)
   KEGG R02864

15. Uroporphyrinogen-III carboxy-lyase (rxn02288_c0), EC 4.1.1.37
   4 H+ + UroporphyrinogenIII -> 4 CO2 + CoproporphyrinogenIII  (cytosol)
   KEGG R03197

16. Coproporphyrinogen:oxygen oxidoreductase(decarboxylating) (rxn02303_c0), EC 1.3.3.3
   O2 + 2 H+ + CoproporphyrinogenIII <-> 2 H2O + 2 CO2 + ProtoporphyrinogenIX  (cytosol)
   Genes: hemW
   KEGG R03220

17. Protoporphyrinogen-IX:oxygen oxidoreductase (rxn02304_c0), EC 1.3.3.4
   3 O2 + 2 ProtoporphyrinogenIX -> 6 H2O + 2 Protoporphyrin  (cytosol)
   KEGG R03222

18. protoheme ferro-lyase (protoporphyrin-forming) (rxn00224_c0), EC 4.99.1.1
   Protoporphyrin + Fe2+ -> Heme + 2 H+  (cytosol)
   KEGG R00310

Genes: gltX, hemW, BBBR_RS00095